Andres (Talon-Jost/SynCom): beta-1,4-D-mannosyl-N-acetyl-D-glucosamine degradation
Organism: an organism or community that the file does not name
3 reactions and 3 genes.

1. D-mannose-6-phosphate aldose-ketose-isomerase (rxn00559_c0), EC 5.3.1.8
   D-mannose-6-phosphate ⇌ D-fructose-6-phosphate  (cytosol)
   Genes: gnl_DSMZ_unitig_0_quiver_consensus_1151562_1150114 or gnl_DSMZ_unitig_0_quiver_consensus_4852841_4854304
   KEGG R00772; MetaNetX MNXR106679

2. D-Mannose 6-phosphate 1,6-phosphomutase (rxn01329_c0), EC 5.4.2.8, 2.7.5.7
   D-mannose-6-phosphate ⇌ D-Mannose1-phosphate  (cytosol)
   Genes: gnl_DSMZ_unitig_0_quiver_consensus_6865526_6866797
   KEGG R01818; MetaNetX MNXR101729

3. D-mannose-6-phosphate aldose-ketose-isomerase (rxn15270_c0), EC 5.3.1.8
   D-mannose-6-phosphate ⇌ 6-O-phosphonato-beta-D-fructofuranose  (cytosol)
   Genes: gnl_DSMZ_unitig_0_quiver_consensus_1151562_1150114 or gnl_DSMZ_unitig_0_quiver_consensus_4852841_4854304